Heme synthesis in Escherichia coli P0301867 4
Subsystem of AGORA2 Escherichia coli P0301867 4, a genome-scale metabolic model of Escherichia coli P0301867 4, version 2.01. It holds 9 reactions and 8 genes.

reaction | equation | compartment | EC | gene rule | PMID
FCLTc: Ferrochelatase, Cytosol | Fe2+ + Protoporphyrin -> 2 H+ + Protoheme | cytosol | - | ECP03018674_RS04735 | -
HEMEOS: Heme O synthase | Farnesyl diphosphate + H2O + Protoheme -> Heme O + Diphosphate | cytosol | 2.5.1.- | ECP03018674_RS04495 | -
G1SAT: glutamate-1-semialdehyde aminotransferase | L-Glutamate 1-semialdehyde <-> 5-Amino-4-oxopentanoate | cytosol | 5.4.3.8 | ECP03018674_RS02750 | -
PPBNGS: Porphobilinogen Synthase | 2 5-Amino-4-oxopentanoate -> 2 H2O + H+ + Porphobilinogen | cytosol | 4.2.1.24 | ECP03018674_RS04170 | -
HMBS: Hydroxymethylbilane Synthase | H2O + 4 Porphobilinogen -> Hydroxymethylbilane + 4 Ammonium | cytosol | 2.5.1.61, 4.3.1.8 | ECP03018674_RS22800 | -
UPP3S: Uroporphyrinogen-Iii Synthase | Hydroxymethylbilane -> H2O + Uroporphyrinogen III | cytosol | 4.2.1.75 | ECP03018674_RS22795 | -
UPPDC1: Uroporphyrinogen Decarboxylase (Uroporphyrinogen Iii) | 4 H+ + Uroporphyrinogen III -> 4 CO2 + Coproporphyrinogen III | cytosol | 4.1.1.37 | ECP03018674_RS24010 | -
CPPPGO: Coproporphyrinogen Oxidase (O2 Required) | Coproporphyrinogen III + 2 H+ + O2 -> 2 CO2 + 2 H2O + Protoporphyrinogen IX | cytosol | 1.3.3.3 | ECP03018674_RS15085 | -
UPPDC2b: uroporphyrinogen decarboxylase (uroporphyrinogen I) | UroporphyrinogenI + 4 H+ -> 4 CO2 + Coproporphyrinogen I | cytosol | 4.1.1.37 | ECP03018674_RS24010 | -

Genes: ECP03018674_RS15085, ECP03018674_RS04735, ECP03018674_RS02750, ECP03018674_RS04495, ECP03018674_RS22800, ECP03018674_RS04170, ECP03018674_RS22795, ECP03018674_RS24010